"Arginine and proline metabolism" in an organism or community that the file does not name
Subsystem of iPfu, Genome-scale metabolic model of Pyrococcus furiosus Strain DSM 3638 (zhanglab/GEM-iPfu), a genome-scale metabolic model of an organism or community that the file does not name. It holds 6 reactions and 6 genes.

1. proline aminopeptidase (R00135), EC 3.4.11.5
   H2O + proline dipeptide <-> L-Proline (Pro-L) + Proteinogenic amino acid  (cytosol)
   Genes: PF0747

2. Proline dehydrogenase (ProDH) (R01248), EC 1.5.1.2
   NAD + L-Proline (Pro-L) <-> NADH + Proton (H+) + (S)-1-Pyrroline-5-carboxylate (P5C)  (cytosol)
   Genes: PF1246 and PF1795
   Evidence: PMID 29352105, 15064976

3. non-enzymatic reaction from C01165 to C03912 (R03314)
   L-Glutamate 5-semialdehyde (Gsa) <-> H2O + (S)-1-Pyrroline-5-carboxylate (P5C)  (cytosol)
   Evidence: PMID 29352105

4. Arginase (R00551), EC 3.5.3.1
   H2O + L-Arginine (Arg-L) -> L-Ornithine (Orn) + Urea  (cytosol)
   Genes: PF0499
   Evidence: PMID 18702616

5. L-ornithine:omega-aminotransferase (OrnAT) (R00667), EC 2.6.1.19
   2-Oxoglutarate (Akg) + L-Ornithine (Orn) <-> L-Glutamic acid (Glu-L) + L-Glutamate 5-semialdehyde (Gsa)  (cytosol)
   Genes: PF1421
   Evidence: PMID 29352105

6. 4-Guanidinobutanamide amidohydrolase (R03180), EC 3.5.1.4
   H2O + 4-Guanidinobutanamide <-> Ammonia + 4-Guanidinobutanoate  (cytosol)
   Genes: PF1099

Genes: PF0747, PF0499, PF1421, PF1246, PF1795, PF1099